Cell wall biosynthesis in Bacteroides ovatus ATCC 8483
Subsystem of M_Bacteroides_ovatus_ATCC_8483 (IdunBurgos/SteadierCom-Case-Studies), a genome-scale metabolic model of Bacteroides ovatus ATCC 8483. It holds 10 reactions and 4 genes.
The model file names no subsystems; reactions are grouped by the subsystem or pathway that their identifiers have in BiGG, VMH, KEGG or MetaCyc, so a group may be only a fragment of its pathway.

- Peptidoglycan polymer (n-1 subunits) + H+ + Undecaprenyl-diphospho-N-acetylmuramoyl-(N-acetylglucosamine)-L-ala-D-glu-meso-2,6-diaminopimeloyl-D-ala-D-ala → Peptidoglycan polymer (n subunits) + CO2 + Undecaprenyl diphosphate in the cytoplasm. Peptidoglycan subunit synthesis, encoded by 411476.11.peg.1156 or 411476.11.peg.549.
- Myristoyllipoteichoic acid (n=24), linked, unsubstituted + 24 UDP-N-acetyl-alpha-D-glucosamine(2-) ⇌ 24 H+ + Myristoyllipoteichoic acid (n=24), linked, N-acetyl-D-glucosamine + 24 UDP in the cytoplasm. myristoyl-lipoteichoic acid synthesis (n=24), linked, N-acetylglucosamine substituted (EC 2.7.8.-), encoded by 411476.11.peg.3185 or 411476.11.peg.9.
- Palmitoyllipoteichoic acid (n=24), linked, unsubstituted + 24 UDP-N-acetyl-alpha-D-glucosamine(2-) ⇌ 24 H+ + Palmitoyllipoteichoic acid (n=24), linked, N-acetyl-D-glucosamine + 24 UDP in the cytoplasm. palmitoyl-lipoteichoic acid synthesis (n=24), linked, N-acetylglucosamine substituted (EC 2.7.8.-), encoded by 411476.11.peg.3185 or 411476.11.peg.9.
- Stearoyllipoteichoic acid (n=24), linked, unsubstituted + 24 UDP-N-acetyl-alpha-D-glucosamine(2-) ⇌ 24 H+ + Stearoyllipoteichoic acid (n=24), linked, N-acetyl-D-glucosamine + 24 UDP in the cytoplasm. stearoyl-lipoteichoic acid synthesis (n=24), linked, N-acetylglucosamine substituted (EC 2.7.8.-), encoded by 411476.11.peg.3185 or 411476.11.peg.9.
- Anteisopentadecanoyllipoteichoic acid (n=24), linked, unsubstituted + 24 UDP-N-acetyl-alpha-D-glucosamine(2-) ⇌ Anteisopentadecanoyllipoteichoic acid (n=24), linked, N-acetyl-D-glucosamine + 24 H+ + 24 UDP in the cytoplasm. anteisopentadecanoyl-lipoteichoic acid synthesis (n=24), linked, N-acetylglucosamine substituted (EC 2.7.8.-), encoded by 411476.11.peg.3185 or 411476.11.peg.9.
- Anteisoheptadecanoyllipoteichoic acid (n=24), linked, unsubstituted + 24 UDP-N-acetyl-alpha-D-glucosamine(2-) ⇌ Anteisoheptadecanoyllipoteichoic acid (n=24), linked, N-acetyl-D-glucosamine + 24 H+ + 24 UDP in the cytoplasm. anteisoheptadecanoyl-lipoteichoic acid synthesis (n=24), linked, N-acetylglucosamine substituted (EC 2.7.8.-), encoded by 411476.11.peg.3185 or 411476.11.peg.9.
- Isotetradecanoyllipoteichoic acid (n=24), linked, unsubstituted + 24 UDP-N-acetyl-alpha-D-glucosamine(2-) ⇌ 24 H+ + Isotetradecanoyllipoteichoic acid (n=24), linked, N-acetyl-D-glucosamine + 24 UDP in the cytoplasm. isotetradecanoyl-lipoteichoic acid synthesis (n=24), linked, N-acetylglucosamine substituted (EC 2.7.8.-), encoded by 411476.11.peg.3185 or 411476.11.peg.9.
- Isopentadecanoyllipoteichoic acid (n=24), linked, unsubstituted + 24 UDP-N-acetyl-alpha-D-glucosamine(2-) ⇌ 24 H+ + Isopentadecanoyllipoteichoic acid (n=24), linked, N-acetyl-D-glucosamine + 24 UDP in the cytoplasm. isopentadecanoyl-lipoteichoic acid synthesis (n=24), linked, N-acetylglucosamine substituted (EC 2.7.8.-), encoded by 411476.11.peg.3185 or 411476.11.peg.9.
- Isohexadecanoyllipoteichoic acid (n=24), linked, unsubstituted + 24 UDP-N-acetyl-alpha-D-glucosamine(2-) ⇌ 24 H+ + Isohexadecanoyllipoteichoic acid (n=24), linked, N-acetyl-D-glucosamine + 24 UDP in the cytoplasm. isohexadecanoyl-lipoteichoic acid synthesis (n=24), linked, N-acetylglucosamine substituted (EC 2.7.8.-), encoded by 411476.11.peg.3185 or 411476.11.peg.9.
- Isoheptadecanoyllipoteichoic acid (n=24), linked, unsubstituted + 24 UDP-N-acetyl-alpha-D-glucosamine(2-) ⇌ 24 H+ + Isoheptadecanoyllipoteichoic acid (n=24), linked, N-acetyl-D-glucosamine + 24 UDP in the cytoplasm. isoheptadecanoyl-lipoteichoic acid synthesis (n=24), linked, N-acetylglucosamine substituted (EC 2.7.8.-), encoded by 411476.11.peg.3185 or 411476.11.peg.9.